SRR9219842.asm1 (Gibbons-Lab/2021_microbiome_course_data): Transport (part 2 of 2)
Organism: an organism or community that the file does not name
244 reactions and 288 genes.
The model file names no subsystems; reactions are grouped by the subsystem or pathway that their identifiers have in BiGG, VMH, KEGG or MetaCyc, so a group may be only a fragment of its pathway.

125. L leucine reversible transport via proton symport (LEUt2r)
   H+ [extracellular space] + L-Leucine [extracellular space] -> H+ [cytosol] + L-Leucine [cytosol]
   Genes: k141_1281_4 or k141_745_8
   MetaNetX MNXR101055

126. Lipoate transport via proton symport (LIPOPBt)
   H+ [extracellular space] + Lipoate [extracellular space] -> H+ [cytosol] + Lipoate [cytosol]
   Genes: k141_238_156

127. Laminoribiose transport via ABC-transporter (LMN2abc)
   ATP [cytosol] + H2O [cytosol] + Laminaribiose [extracellular space] -> ADP [cytosol] + H+ [cytosol] + Laminaribiose [cytosol] + Phosphate [cytosol]
   Genes: (k141_155_32 and k141_729_44) or (k141_819_104 and k141_819_105 and k141_819_106)
   MetaNetX MNXR101099

128. Tripeptide transport (LYSGLUGLYtr)
   ATP [cytosol] + H2O [cytosol] + Lysine-glutamine-glycine tripeptide [extracellular space] -> ADP [cytosol] + H+ [cytosol] + Lysine-glutamine-glycine tripeptide [cytosol] + Phosphate [cytosol]
   Genes: k141_436_80

129. L lysine transport out via proton antiport reversible (LYSt3r)
   H+ [extracellular space] + L-Lysine [cytosol] -> H+ [cytosol] + L-Lysine [extracellular space]
   Genes: k141_637_85 or k141_652_59
   MetaNetX MNXR101267

130. MALTHPabc
   ATP [cytosol] + H2O [cytosol] + Maltoheptaose [extracellular space] -> ADP [cytosol] + H+ [cytosol] + Maltoheptaose [cytosol] + Phosphate [cytosol]
   Genes: k141_756_34 and k141_819_106
   MetaNetX MNXR101352

131. Maltohexaose transport via ABC system (MALTHXabc)
   ATP [cytosol] + H2O [cytosol] + Maltohexaose [extracellular space] -> ADP [cytosol] + H+ [cytosol] + Maltohexaose [cytosol] + Phosphate [cytosol]
   Genes: k141_756_34 and k141_819_105 and k141_819_106
   MetaNetX MNXR101353

132. Maltotriose transport via ABC system (MALTTRabc), EC 3.6.3
   ATP [cytosol] + H2O [cytosol] + Maltotriose [extracellular space] -> ADP [cytosol] + H+ [cytosol] + Maltotriose [cytosol] + Phosphate [cytosol]
   Genes: (k141_819_104 and k141_819_106) or (k141_756_34 and k141_819_105 and k141_819_106) or (k141_819_104 and k141_819_105 and k141_819_106)
   MetaNetX MNXR101358

133. Maltose transport via ABC system (MALTabc), EC 3.6.3.19
   ATP [cytosol] + H2O [cytosol] + Maltose [extracellular space] -> ADP [cytosol] + H+ [cytosol] + Maltose [cytosol] + Phosphate [cytosol]
   Genes: k141_756_33 or k141_756_34 or k141_819_106 or (k141_756_33 and k141_819_105) or (k141_756_34 and k141_819_106) or (k141_819_104 and k141_819_106) or (k141_819_105 and k141_819_106) or (k141_756_32 and k141_756_34 and k141_819_106) or (k141_819_104 and k141_819_105 and k141_819_106)
   Rhea 22132, 22133; MetaNetX MNXR101362

134. Maltose transport via PEP:Pyr PTS (MALTpts)
   Maltose [extracellular space] + Phosphoenolpyruvate [cytosol] -> Maltose 6'-phosphate [cytosol] + Pyruvate [cytosol]
   Genes: (k141_436_94 and k141_720_15) or (k141_605_26 and k141_720_14) or (k141_1202_55 and k141_1232_14 and k141_720_14)
   MetaNetX MNXR101363

135. L malate reversible transport via proton symport (MALt2r)
   H+ [extracellular space] + L-Malate [extracellular space] -> H+ [cytosol] + L-Malate [cytosol]
   Genes: k141_1029_12 or k141_1074_243 or k141_1085_55 or k141_507_157
   MetaNetX MNXR101372

136. Namalate symporter (MALt4)
   L-Malate [extracellular space] + Sodium [extracellular space] -> L-Malate [cytosol] + Sodium [cytosol]
   Genes: k141_1085_55
   MetaNetX MNXR101368

137. Na+/malate symporter (MALt5)
   L-Malate [extracellular space] + Sodium [extracellular space] -> L-Malate [periplasm] + Sodium [periplasm]
   Genes: k141_507_157
   MetaNetX MNXR101368

138. Mannotetraose transport via ABC transporter (MANTTRabc)
   ATP [cytosol] + H2O [cytosol] + Mannotetraose [extracellular space] -> ADP [cytosol] + H+ [cytosol] + Mannotetraose [cytosol] + Phosphate [cytosol]
   MetaNetX MNXR101399

139. D-mannose transport via PEP:Pyr PTS (MANpts)
   D-Mannose [extracellular space] + Phosphoenolpyruvate [cytosol] -> D-Mannose 6-phosphate [cytosol] + Pyruvate [cytosol]
   Genes: k141_402_168 or (k141_1136_81 and k141_402_166) or (k141_1136_81 and k141_720_14) or (k141_1136_82 and k141_720_14) or (k141_1136_83 and k141_720_14) or (k141_69_18 and k141_69_19) or (k141_720_14 and k141_768_34) or (k141_1136_81 and k141_402_165 and k141_819_119) or (k141_1136_81 and k141_402_166 and k141_819_120) or (k141_1202_55 and k141_720_14 and k141_768_34) or (k141_402_232 and k141_69_18 and k141_69_19) or (k141_1136_81 and k141_1136_83 and k141_402_166 and k141_819_120)
   MetaNetX MNXR101401

140. Melibiose transport via ABC system (import) (MELIBabc)
   ATP [cytosol] + H2O [cytosol] + Melibiose [extracellular space] -> ADP [cytosol] + H+ [cytosol] + Melibiose [cytosol] + Phosphate [cytosol]
   Genes: k141_819_104 and k141_819_105 and k141_819_106
   MetaNetX MNXR138586

141. L-Methionine S-oxide transport via ABC system (METSOX1abc)
   ATP [cytosol] + H2O [cytosol] + L-Methionine Sulfoxide [extracellular space] -> ADP [cytosol] + H+ [cytosol] + L-Methionine Sulfoxide [cytosol] + Phosphate [cytosol]
   Genes: k141_782_59 or (k141_782_58 and k141_782_59)

142. L-Methionine R-oxide transport via ABC system (METSOX2abc)
   ATP [cytosol] + H2O [cytosol] + L-methionine-R-sulfoxide [extracellular space] -> ADP [cytosol] + H+ [cytosol] + L-methionine-R-sulfoxide [cytosol] + Phosphate [cytosol]
   Genes: k141_782_59 or (k141_782_58 and k141_782_59)

143. L methionine R oxide transport via ABC system (METSRabc)
   ATP [cytosol] + H2O [cytosol] + L methionine R oxide [extracellular space] -> ADP [cytosol] + H+ [cytosol] + L methionine R oxide [cytosol] + Phosphate [cytosol]
   Genes: (k141_206_14 and k141_206_15 and k141_703_55) or (k141_782_58 and k141_782_59 and k141_782_60)
   MetaNetX MNXR101487

144. L methionine S oxide transport via ABC system (METSabc)
   ATP [cytosol] + H2O [cytosol] + L Methionine S oxide [extracellular space] -> ADP [cytosol] + H+ [cytosol] + L Methionine S oxide [cytosol] + Phosphate [cytosol]
   Genes: (k141_206_14 and k141_206_15 and k141_703_55) or (k141_782_58 and k141_782_59 and k141_782_60)
   MetaNetX MNXR101482

145. L-methionine transport via ABC system (METabc)
   ATP [cytosol] + H2O [cytosol] + L-Methionine [extracellular space] -> ADP [cytosol] + H+ [cytosol] + L-Methionine [cytosol] + Phosphate [cytosol]
   Genes: k141_143_85 or k141_206_14 or k141_206_15 or k141_507_117 or k141_782_59 or (k141_782_58 and k141_782_59) or (k141_782_59 and k141_782_60) or (k141_206_14 and k141_206_15 and k141_703_55) or (k141_782_58 and k141_782_59 and k141_782_60) or (k141_782_59 and k141_782_60 and k141_892_9)
   Rhea 29779, 29780; MetaNetX MNXR101489

146. Mannitol transport via PEP:Pyr PTS (MNLpts)
   D-Mannitol [extracellular space] + Phosphoenolpyruvate [cytosol] -> D-Mannitol 1-phosphate [cytosol] + Pyruvate [cytosol]
   Genes: (k141_720_14 and k141_951_74) or (k141_768_36 and k141_951_74)
   MetaNetX MNXR101677

147. Methanesulfonate transport via ABC system (MSO3abc)
   ATP [cytosol] + H2O [cytosol] + Methanesulfonate [extracellular space] -> ADP [cytosol] + H+ [cytosol] + Methanesulfonate [cytosol] + Phosphate [cytosol]
   Genes: k141_143_93 and k141_363_115
   MetaNetX MNXR101741

148. NADH: quinone oxidoreductas, NQR-type (NADHNQR)
   4 H+ [cytosol] + Sodium [cytosol] + Nicotinamide adenine dinucleotide - reduced [cytosol] + Ubiquinone-8 [cytosol] -> 3 H+ [periplasm] + Sodium [periplasm] + Nicotinamide adenine dinucleotide [cytosol] + Ubiquinol-8 [cytosol]
   Genes: k141_958_1 and k141_958_3 and k141_958_4 and k141_958_5
   MetaNetX MNXR101878

149. Potassium/sodium symport system (periplasm) (NAKt2pp)
   Potassium [periplasm] + Sodium [periplasm] -> Potassium [cytosol] + Sodium [cytosol]
   Genes: k141_1312_5

150. Potassium transport via uniport (facilitated diffusion) (Kt1)
   Potassium [extracellular space] <-> Potassium [cytosol]
   Genes: k141_155_24 or k141_736_11 or k141_829_4
   Rhea 29463, 29464; MetaNetX MNXR100950

151. NAKtr
   Potassium [cytosol] + Sodium [extracellular space] -> Potassium [extracellular space] + Sodium [cytosol]
   Genes: k141_745_90
   MetaNetX MNXR101907

152. Cadminum transport out via antiport (CD2t4)
   Cadmium [cytosol] + H+ [extracellular space] + Potassium [extracellular space] -> Cadmium [extracellular space] + H+ [cytosol] + Potassium [cytosol]
   Genes: k141_218_3
   MetaNetX MNXR96498

153. Ammonium transport out via K+ antiport (NH4t4)
   Potassium [cytosol] + Ammonium [extracellular space] -> Potassium [extracellular space] + Ammonium [cytosol]
   Genes: k141_745_63
   MetaNetX MNXR101952

154. Potassium ABC transporter (Kabc), EC 3.6.3.10, 3.6.3.12
   ATP [cytosol] + H2O [cytosol] + Potassium [extracellular space] -> ADP [cytosol] + H+ [cytosol] + Potassium [cytosol] + Phosphate [cytosol]
   Genes: k141_1145_6 or k141_1145_7 or k141_1213_6 or (k141_1085_118 and k141_1085_119 and k141_1085_120) or (k141_1145_6 and k141_1145_7 and k141_1145_8)
   Rhea 16777, 16778; MetaNetX MNXR100657

155. Zinc transport out via antiport (ZN2t4)
   H+ [extracellular space] + Potassium [extracellular space] + Zinc [cytosol] -> H+ [cytosol] + Potassium [cytosol] + Zinc [extracellular space]
   Genes: k141_218_3
   MetaNetX MNXR105279

156. Zinc transport via ABC system (ZNabc), EC 3.6.3.5
   ATP [cytosol] + H2O [cytosol] + Zinc [extracellular space] -> ADP [cytosol] + H+ [cytosol] + Phosphate [cytosol] + Zinc [cytosol]
   Genes: k141_1264_5 or (k141_1136_38 and k141_1160_2) or (k141_1160_2 and k141_165_7) or (k141_1160_2 and k141_206_65) or (k141_1160_2 and k141_999_4) or (k141_165_7 and k141_999_6) or (k141_1136_39 and k141_1136_40 and k141_165_7) or (k141_1160_1 and k141_1160_2 and k141_999_4) or (k141_436_199 and k141_756_4 and k141_756_5 and k141_756_6 and k141_756_7)
   Rhea 29795, 29796; MetaNetX MNXR105281

157. Sodium proton antiporter (H:NA is 2) (NAt3_2)
   2 H+ [extracellular space] + Sodium [cytosol] -> 2 H+ [cytosol] + Sodium [extracellular space]
   Genes: k141_1359_12 or k141_377_2 or (k141_1158_4 and k141_377_2) or (k141_1359_12 and k141_1359_13)
   Rhea 29251, 29252; MetaNetX MNXR101915

158. Ammonia ireversible transport (periplasm) (NH4tpp_1)
   H+ [periplasm] + Ammonium [periplasm] -> H+ [cytosol] + Ammonium [cytosol]
   Genes: k141_327_2
   MetaNetX MNXR101953

159. Nitrate transport in via proton symport (NO3t2)
   H+ [extracellular space] + Nitrate [extracellular space] -> H+ [cytosol] + Nitrate [cytosol]
   Genes: k141_155_48 or k141_720_82
   MetaNetX MNXR101993

160. Octadecanoate transport via proton symport (OCDCAt2pp)
   H+ [periplasm] + Octadecanoate (n-C18:0) [periplasm] -> H+ [cytosol] + Octadecanoate (n-C18:0) [cytosol]
   Genes: k141_703_94
   MetaNetX MNXR102142

161. Octadecenoate transport via proton symport (OCDCEAt2pp)
   H+ [periplasm] + Octadecenoate (n-C18:1) [periplasm] -> H+ [cytosol] + Octadecenoate (n-C18:1) [cytosol]
   Genes: k141_703_94
   MetaNetX MNXR102143

162. L phenylalanine reversible transport via proton symport (PHEt2r)
   H+ [extracellular space] + L-Phenylalanine [extracellular space] -> H+ [cytosol] + L-Phenylalanine [cytosol]
   Genes: k141_1074_177 or k141_238_29
   Rhea 28923, 28924; MetaNetX MNXR102635

163. PIMEtr
   Pimelate [extracellular space] -> Pimelate [cytosol]
   MetaNetX MNXR102846

164. Phosphate transport via ABC system (PIabc), EC 3.6.3.27
   ATP [cytosol] + H2O [cytosol] + Phosphate [extracellular space] -> ADP [cytosol] + H+ [cytosol] + 2 Phosphate [cytosol]
   Genes: k141_1347_10 or k141_169_3 or k141_605_64 or (k141_169_3 and k141_605_64) or (k141_605_64 and k141_605_65) or (k141_605_64 and k141_605_66) or (k141_169_2 and k141_169_3 and k141_605_64) or (k141_169_3 and k141_605_64 and k141_605_65) or (k141_605_64 and k141_605_65 and k141_605_66) or (k141_169_2 and k141_169_3 and k141_605_64 and k141_605_65)
   Rhea 24440, 24441; MetaNetX MNXR102870

165. Phosphate transport in/out via three Na+ symporter (PIt7)
   3 Sodium [extracellular space] + Phosphate [extracellular space] -> 3 Sodium [cytosol] + Phosphate [cytosol]
   Genes: k141_1074_62 or k141_681_7
   MetaNetX MNXR102874

166. Inorganic diphosphatase (sodium translocation) (PPANA)
   H2O [cytosol] + Sodium [cytosol] + Diphosphate [cytosol] -> H+ [cytosol] + Sodium [extracellular space] + 2 Phosphate [cytosol]
   Genes: k141_677_5
   MetaNetX MNXR103072

167. Diphosphate transport in via ABC system (PPIabc)
   ATP [cytosol] + H2O [cytosol] + Diphosphate [extracellular space] -> ADP [cytosol] + H+ [cytosol] + Phosphate [cytosol] + Diphosphate [cytosol]
   Genes: k141_169_2 and k141_169_3 and k141_605_64
   MetaNetX MNXR103111

168. Diphosphate transporter, (PPItex)
   H+ [extracellular space] + Diphosphate [extracellular space] -> H+ [cytosol] + Diphosphate [cytosol]
   Genes: k141_1347_10

169. Tripeptide Opp3 transport (PROHISGLUtr)
   ATP [cytosol] + H2O [cytosol] + Proline-histidine-glutamine tripeptide [extracellular space] -> ADP [cytosol] + H+ [cytosol] + Phosphate [cytosol] + Proline-histidine-glutamine tripeptide [cytosol]
   Genes: k141_155_29 and k141_155_30 and k141_155_31 and k141_155_32 and k141_507_94

170. L-proline transport via ABC system (PROabc)
   ATP [cytosol] + H2O [cytosol] + L-Proline [extracellular space] -> ADP [cytosol] + H+ [cytosol] + Phosphate [cytosol] + L-Proline [cytosol]
   Genes: k141_1160_2 or k141_143_85 or k141_206_14 or k141_206_15 or k141_507_117 or k141_778_75 or (k141_1145_2 and k141_1145_3) or (k141_778_74 and k141_778_75)
   Rhea 29815, 29816; MetaNetX MNXR103210

171. Putrescine transport via ABC system (PTRCabc), EC 3.6.3.31
   ATP [cytosol] + H2O [cytosol] + Putrescine [extracellular space] -> ADP [cytosol] + H+ [cytosol] + Phosphate [cytosol] + Putrescine [cytosol]
   Genes: k141_1064_34 or k141_1202_29 or k141_395_6 or k141_507_22 or (k141_1202_31 and k141_1202_32 and k141_395_6) or (k141_1120_1 and k141_1202_32 and k141_395_6 and k141_507_21) or (k141_1202_29 and k141_1202_30 and k141_1202_31 and k141_507_23) or (k141_1202_31 and k141_1202_32 and k141_395_6 and k141_507_21) or (k141_1202_32 and k141_507_20 and k141_507_21 and k141_507_22)
   Rhea 29995, 29996; MetaNetX MNXR103338

172. Agmatine/putrescine antiporter (periplasm) (AGMPTRCtpp)
   Agmatine [periplasm] + Putrescine [cytosol] <-> Agmatine [cytosol] + Putrescine [periplasm]
   Genes: k141_1085_18
   MetaNetX MNXR95553

173. Riboflavin transport in via proton symport (RIBFLVt2)
   H+ [extracellular space] + Riboflavin C17H20N4O6 [extracellular space] -> H+ [cytosol] + Riboflavin C17H20N4O6 [cytosol]
   Genes: k141_600_4 and k141_665_7
   MetaNetX MNXR104030

174. L-rhamnose transport (ATP-dependent) (RMNabc)
   ATP [cytosol] + H2O [cytosol] + L-Rhamnose [extracellular space] -> ADP [cytosol] + H+ [cytosol] + Phosphate [cytosol] + L-Rhamnose [cytosol]
   Genes: k141_155_30 and k141_435_3 and k141_435_4
   MetaNetX MNXR104040

175. Salicin transport via PEP:Pyr PTS (SALCpts)
   Phosphoenolpyruvate [cytosol] + Salicin [extracellular space] -> Pyruvate [cytosol] + Salicin 6-phosphate [cytosol]
   Genes: k141_720_14 or (k141_1201_56 and k141_720_14)
   MetaNetX MNXR104266

176. SALCt
   Salicylate [extracellular space] <-> Salicylate [cytosol]

177. Tripeptide transport (SERGLUGLNtr)
   ATP [cytosol] + H2O [cytosol] + Serine-glutamine-glycine tripeptide [extracellular space] -> ADP [cytosol] + H+ [cytosol] + Phosphate [cytosol] + Serine-glutamine-glycine tripeptide [cytosol]
   Genes: k141_436_80 or (k141_155_29 and k141_155_30 and k141_155_31 and k141_155_32 and k141_507_94)

178. L-serine transport via ABC system (periplasm) (SERabcpp)
   ATP [cytosol] + H2O [cytosol] + L-Serine [periplasm] -> ADP [cytosol] + H+ [cytosol] + Phosphate [cytosol] + L-Serine [cytosol]
   Genes: k141_363_79 and k141_756_27 and k141_756_28 and k141_756_29
   MetaNetX MNXR104351

179. L serine reversible transport via proton symport (SERt2r)
   H+ [extracellular space] + L-Serine [extracellular space] -> H+ [cytosol] + L-Serine [cytosol]
   Genes: k141_1074_177 or k141_1201_138 or k141_652_32 or k141_768_23
   Rhea 28887, 28888; MetaNetX MNXR104352

180. SKMt2
   H+ [extracellular space] + Shikimate [extracellular space] -> H+ [cytosol] + Shikimate [cytosol]
   Genes: k141_1029_17
   Rhea 28971, 28972; MetaNetX MNXR104393

181. Siderophore Mediated Iron Acquisition: Staphyloferrin A transport via ABC (SMIA1abc)
   ATP [cytosol] + H2O [cytosol] + Iron bound extracellular staphyloferrin B [extracellular space] -> ADP [cytosol] + Fe2+ [cytosol] + H+ [cytosol] + Phosphate [cytosol] + Staphyloferrin B [cytosol]
   Genes: k141_1085_32 and k141_1085_34 and k141_402_61

182. STFRNBt
   Staphyloferrin B [cytosol] -> Staphyloferrin B [extracellular space]

183. Siderophore Mediated Iron Acquisition: Staphyloferrin B transport via ABC (SMIA2abc)
   ATP [cytosol] + H2O [cytosol] + Iron bound extracellular staphyloferrin A [extracellular space] -> ADP [cytosol] + Fe2+ [cytosol] + H+ [cytosol] + Phosphate [cytosol] + Staphyloferrin A [cytosol]
   Genes: k141_1085_32 and k141_402_62 and k141_782_14

184. Siderophore Mediated Iron Acquisition: Staphyloferrin A export (SMIA1Eabc)
   ATP [cytosol] + H2O [cytosol] + Staphyloferrin A [cytosol] -> ADP [cytosol] + H+ [cytosol] + Phosphate [cytosol] + Staphyloferrin A [extracellular space]
   Genes: k141_1085_32 and k141_1085_34 and k141_402_61

185. Sulfate transport in via proton symport (SO4t2)
   H+ [extracellular space] + Sulfate [extracellular space] -> H+ [cytosol] + Sulfate [cytosol]
   Genes: k141_334_7
   Rhea 28574, 28575; MetaNetX MNXR104466

186. Spermidine transport via ABC system (SPMDabc), EC 3.6.3.31
   ATP [cytosol] + H2O [cytosol] + Spermidine [extracellular space] -> ADP [cytosol] + H+ [cytosol] + Phosphate [cytosol] + Spermidine [cytosol]
   Genes: k141_1120_1 or k141_395_6 or (k141_1202_31 and k141_1202_32 and k141_395_6) or (k141_1202_29 and k141_1202_30 and k141_1202_31 and k141_507_23) or (k141_1202_31 and k141_1202_32 and k141_395_6 and k141_507_21) or (k141_1202_32 and k141_507_20 and k141_507_21 and k141_507_22)
   Rhea 29999, 30000; MetaNetX MNXR104494

187. Sucrose ABC transporter (periplasm) (SUCRabcpp_syn)
   ATP [cytosol] + H2O [cytosol] + Sucrose [periplasm] -> ADP [cytosol] + H+ [cytosol] + Phosphate [cytosol] + Sucrose [cytosol]
   Genes: k141_819_103 and k141_819_105
   MetaNetX MNXR104639

188. Sucrose transport via PEP:Pyr PTS (SUCpts)
   Phosphoenolpyruvate [cytosol] + Sucrose [extracellular space] -> Pyruvate [cytosol] + Sucrose 6-phosphate [cytosol]
   Genes: k141_1074_145 or k141_720_14 or (k141_1074_145 and k141_720_14) or (k141_720_14 and k141_720_26)
   MetaNetX MNXR104643

189. Sulfoacetate transport via ABC system (SULAabc)
   ATP [cytosol] + H2O [cytosol] + Sulfoacetate [extracellular space] -> ADP [cytosol] + H+ [cytosol] + Phosphate [cytosol] + Sulfoacetate [cytosol]
   Genes: k141_143_93 and k141_363_115
   MetaNetX MNXR104645

190. Sulfate transport via ABC system (SULabc), EC 3.6.3.25
   ATP [cytosol] + H2O [cytosol] + Sulfate [extracellular space] -> ADP [cytosol] + H+ [cytosol] + Phosphate [cytosol] + Sulfate [cytosol]
   Genes: k141_334_7 or k141_720_19 or (k141_238_72 and k141_507_163) or (k141_238_72 and k141_720_20) or (k141_507_162 and k141_507_163) or (k141_507_162 and k141_720_20) or (k141_720_19 and k141_720_20 and k141_720_21 and k141_876_69)
   Rhea 10192, 10193; MetaNetX MNXR104655

191. Sulfur diffusion (St)
   Sulfur [extracellular space] <-> Sulfur [cytosol]
   Genes: none (spontaneous)
   MetaNetX MNXR138845

192. Tartrate/succinate antiporter (TARTRt7)
   Succinate [cytosol] + L-tartrate [extracellular space] <-> Succinate [extracellular space] + L-tartrate [cytosol]
   Genes: k141_1074_71
   Rhea 29259, 29260; MetaNetX MNXR104723

193. Taurine transport via ABC system (TAURabc), EC 3.6.3.36
   ATP [cytosol] + H2O [cytosol] + Taurine [extracellular space] -> ADP [cytosol] + H+ [cytosol] + Phosphate [cytosol] + Taurine [cytosol]
   Genes: k141_363_114 or k141_363_115 or k141_363_116 or (k141_143_93 and k141_363_115) or (k141_143_91 and k141_143_93 and k141_143_94)
   Rhea 14613, 14614; MetaNetX MNXR104732

194. Thymidine transport in via proton symport (THMDt2)
   H+ [extracellular space] + Thymidine [extracellular space] -> H+ [cytosol] + Thymidine [cytosol]
   Genes: k141_703_128 or k141_768_28 or k141_768_31
   Rhea 29955, 29956; MetaNetX MNXR104818

195. Thiamine transport via ABC system (THMabc)
   ATP [cytosol] + H2O [cytosol] + Thiamin [extracellular space] -> ADP [cytosol] + H+ [cytosol] + Phosphate [cytosol] + Thiamin [cytosol]
   Genes: k141_1219_1 or k141_507_106
   MetaNetX MNXR138862

196. L threonine reversible transport via proton symport (THRt2r)
   H+ [extracellular space] + L-Threonine [extracellular space] -> H+ [cytosol] + L-Threonine [cytosol]
   Genes: k141_1074_177
   Rhea 28883, 28884; MetaNetX MNXR104850

197. Trehalose  transport via ABC system (TREabc)
   ATP [cytosol] + H2O [cytosol] + Trehalose [extracellular space] -> ADP [cytosol] + H+ [cytosol] + Phosphate [cytosol] + Trehalose [cytosol]
   Genes: (k141_756_34 and k141_819_106) or (k141_819_104 and k141_819_106)
   MetaNetX MNXR104930

198. Trehalose transport via PEP:Pyr PTS (TREpts), EC 2.7.1.69
   Phosphoenolpyruvate [cytosol] + Trehalose [extracellular space] -> Pyruvate [cytosol] + Alpha,alpha'-Trehalose 6-phosphate [cytosol]
   Genes: (k141_1074_145 and k141_720_14) or (k141_1201_56 and k141_720_14) or (k141_1202_55 and k141_436_94)
   MetaNetX MNXR104931

199. L tryptophan reversible transport via proton symport (TRPt2r)
   H+ [extracellular space] + L-Tryptophan [extracellular space] -> H+ [cytosol] + L-Tryptophan [cytosol]
   Genes: k141_1074_177 or k141_238_29
   Rhea 28879, 28880; MetaNetX MNXR104950

200. Thiosulfate permease (TSULP)
   H+ [extracellular space] + Thiosulfate [extracellular space] -> H+ [cytosol] + Thiosulfate [cytosol]
   Genes: k141_206_113

201. Thiosulfate transport via ABC system (TSULabc), EC 3.6.3.25
   ATP [cytosol] + H2O [cytosol] + Thiosulfate [extracellular space] -> ADP [cytosol] + H+ [cytosol] + Phosphate [cytosol] + Thiosulfate [cytosol]
   Genes: (k141_238_72 and k141_507_163) or (k141_238_72 and k141_720_20) or (k141_507_162 and k141_507_163) or (k141_507_162 and k141_720_20) or (k141_720_19 and k141_720_20 and k141_720_21 and k141_876_69)
   Rhea 29871, 29872; MetaNetX MNXR104964

202. Tetradecanoate transport via proton symport (TTDCAt2pp)
   H+ [periplasm] + Tetradecanoate (n-C14:0) [periplasm] -> H+ [cytosol] + Tetradecanoate (n-C14:0) [cytosol]
   Genes: k141_703_95
   MetaNetX MNXR104971

203. Tetracyline/H+ Antiport (TTRCYCtm)
   H+ [extracellular space] + Tetracycline [cytosol] -> H+ [cytosol] + Tetracycline [extracellular space]
   Genes: k141_1202_102

204. L tyrosine reversible transport via proton symport (TYRt2r)
   H+ [extracellular space] + L-Tyrosine [extracellular space] -> H+ [cytosol] + L-Tyrosine [cytosol]
   Genes: k141_1074_177 or k141_238_29
   Rhea 28875, 28876; MetaNetX MNXR105003

205. Urate permease (URATEt_1)
   H+ [extracellular space] + Urate [extracellular space] -> H+ [cytosol] + Urate [cytosol]
   Genes: k141_637_51
   MetaNetX MNXR105146

206. Uracil transport in via proton symport (URAt2)
   H+ [extracellular space] + Uracil [extracellular space] -> H+ [cytosol] + Uracil [cytosol]
   Genes: k141_143_37 or k141_637_51 or k141_720_87 or k141_955_14
   Rhea 29239, 29240; MetaNetX MNXR105148

207. L-valine transport via ABC system (VALabc)
   ATP [cytosol] + H2O [cytosol] + L-Valine [extracellular space] -> ADP [cytosol] + H+ [cytosol] + Phosphate [cytosol] + L-Valine [cytosol]
   Genes: k141_143_85 or k141_206_14 or k141_206_15 or k141_507_117 or (k141_756_26 and k141_756_27 and k141_756_28 and k141_756_29)
   Rhea 29803, 29804; MetaNetX MNXR105187

208. L valine reversible transport via proton symport (VALt2r)
   H+ [extracellular space] + L-Valine [extracellular space] -> H+ [cytosol] + L-Valine [cytosol]
   Genes: k141_1281_4 or k141_745_8
   MetaNetX MNXR105188

209. Xanthine transport in via proton symport (XANt2)
   H+ [extracellular space] + Xanthine [extracellular space] -> H+ [cytosol] + Xanthine [cytosol]
   Genes: k141_637_46 or k141_637_51 or k141_951_18
   Rhea 29663, 29664; MetaNetX MNXR105227

210. Xylotriose ABC transport (XYL3abc)
   ATP [cytosol] + H2O [cytosol] + Xylotriose [extracellular space] -> ADP [cytosol] + H+ [cytosol] + Phosphate [cytosol] + Xylotriose [cytosol]
   Genes: k141_729_44
   MetaNetX MNXR105250

211. Oligo-xylan ABC transport (XYLANabc)
   ATP [cytosol] + H2O [cytosol] + Xylan (4 backbone units, 1 glcur side chain) [extracellular space] -> ADP [cytosol] + H+ [cytosol] + Phosphate [cytosol] + Xylan (4 backbone units, 1 glcur side chain) [cytosol]
   Genes: k141_729_44 or (k141_155_30 and k141_435_3 and k141_435_4 and k141_729_43 and k141_768_46)
   MetaNetX MNXR105251

212. Xylobiose ABC transport (XYLBabc)
   ATP [cytosol] + H2O [cytosol] + Xylobiose [extracellular space] -> ADP [cytosol] + H+ [cytosol] + Phosphate [cytosol] + Xylobiose [cytosol]
   Genes: k141_729_44
   MetaNetX MNXR105252

213. D-xylose transport via ABC system (XYLabc)
   ATP [cytosol] + H2O [cytosol] + D-Xylose [extracellular space] -> ADP [cytosol] + H+ [cytosol] + Phosphate [cytosol] + D-Xylose [cytosol]
   Genes: k141_729_44 or (k141_605_88 and k141_605_89) or (k141_155_30 and k141_435_3 and k141_435_4 and k141_729_43 and k141_768_46)
   Rhea 29899, 29900; MetaNetX MNXR105268

214. D-xylose transport in via proton symport (XYLt2)
   H+ [extracellular space] + D-Xylose [extracellular space] -> H+ [cytosol] + D-Xylose [cytosol]
   Genes: k141_177_14 or k141_819_107
   Rhea 28959, 28960; MetaNetX MNXR105271

215. Facilitated diffusion (r0963)
   Folate [extracellular space] -> Folate [cytosol]
   Genes: k141_600_4 and k141_665_7
   MetaNetX MNXR105408

216. Acetoin transport via ABC system (ACTNabc)
   R Acetoin [extracellular space] + ATP [cytosol] + H2O [cytosol] -> R Acetoin [cytosol] + ADP [cytosol] + H+ [cytosol] + Phosphate [cytosol]
   Genes: k141_529_3 or (k141_507_133 and k141_930_3)
   MetaNetX MNXR95424

217. Acetoin efflux  via ABC system (ACTNabc1)
   R Acetoin [cytosol] + ATP [cytosol] + H2O [cytosol] -> R Acetoin [extracellular space] + ADP [cytosol] + H+ [cytosol] + Phosphate [cytosol]
   Genes: k141_507_133 and k141_930_3
   MetaNetX MNXR95425

218. Arginineornithine antiporter (ARGORNt3)
   L-Arginine [extracellular space] + L Ornithine [cytosol] <-> L-Arginine [cytosol] + L Ornithine [extracellular space]
   Genes: k141_436_110

219. Ornithine transport in via proton symport (ORNt2)
   H+ [extracellular space] + L Ornithine [extracellular space] -> H+ [cytosol] + L Ornithine [cytosol]
   Genes: k141_436_110
   MetaNetX MNXR102224

220. Choline transport via ABC system (CHLabc)
   ATP [cytosol] + Choline [extracellular space] + H2O [cytosol] -> ADP [cytosol] + Choline [cytosol] + H+ [cytosol] + Phosphate [cytosol]
   Genes: k141_778_75 or (k141_778_74 and k141_778_75) or (k141_1145_3 and k141_778_75 and k141_778_77)
   Rhea 38715, 38716; MetaNetX MNXR96691

221. T00114b (CHLabc_rev)
   ATP [cytosol] + Choline [cytosol] + H2O [cytosol] -> ADP [cytosol] + Choline [extracellular space] + H+ [cytosol] + Phosphate [cytosol]
   Genes: k141_778_75

222. Cobalt (Co+2) transport via diffusion (extracellular to cytoplasm) (COBALTt5)
   Co2+ [cytosol] <-> Co2+ [extracellular space]
   Genes: k141_1025_2 or k141_1347_5 or k141_488_3 or k141_876_66
   Rhea 28578, 28579; MetaNetX MNXR96821

223. Cobalt transport via ABC system (COabc)
   ATP [cytosol] + Co2+ [extracellular space] + H2O [cytosol] -> ADP [cytosol] + Co2+ [cytosol] + H+ [cytosol] + Phosphate [cytosol]
   Genes: k141_1378_3 or k141_768_77 or (k141_542_1 and k141_960_2) or (k141_436_199 and k141_756_4 and k141_756_5 and k141_756_6 and k141_756_7)
   Rhea 32779, 32780; MetaNetX MNXR96862

224. Copper transport via ABC system (Cuabc), EC 3.6.3.4
   ATP [cytosol] + Copper [extracellular space] + H2O [cytosol] -> ADP [cytosol] + Copper [cytosol] + H+ [cytosol] + Phosphate [cytosol]
   Genes: k141_802_17
   Rhea 10376, 10377; MetaNetX MNXR96952

225. Copper export via ATPase (Cut1), EC 3.6.3.4
   ATP [cytosol] + Copper [cytosol] + H2O [cytosol] -> ADP [cytosol] + Copper [extracellular space] + H+ [cytosol] + Phosphate [cytosol]
   Genes: k141_802_17 or (k141_1323_4 and k141_802_17)
   Rhea 10376, 10377; MetaNetX MNXR96950

226. LACLt2
   L-Lactate [extracellular space] <-> L-Lactate [cytosol]
   Genes: k141_951_67

227. L LACt3 (L_LACt3)
   H+ [extracellular space] + L-Lactate [cytosol] -> H+ [cytosol] + L-Lactate [extracellular space]
   Genes: k141_436_158
   MetaNetX MNXR101278

228. Malate HNa lactate antiporter (MALt10)
   2 H+ [extracellular space] + L-Lactate [cytosol] + L-Malate [extracellular space] + Sodium [cytosol] -> 2 H+ [cytosol] + L-Lactate [extracellular space] + L-Malate [cytosol] + Sodium [extracellular space]
   Genes: k141_1158_4
   MetaNetX MNXR101369

229. D-methionine transport via ABC system (METDabc)
   ATP [cytosol] + H2O [cytosol] + D-Methionine [extracellular space] -> ADP [cytosol] + H+ [cytosol] + D-Methionine [cytosol] + Phosphate [cytosol]
   Genes: (k141_782_59 and k141_782_60) or (k141_206_14 and k141_206_15 and k141_703_55) or (k141_782_58 and k141_782_59 and k141_782_60) or (k141_782_59 and k141_782_60 and k141_892_9)
   Rhea 29767, 29768; MetaNetX MNXR101472

230. Methionine antiporter (METte)
   H+ [extracellular space] + D-Methionine [cytosol] -> H+ [cytosol] + D-Methionine [extracellular space]
   Genes: k141_783_8

231. Magnesium transport via ABC system (MG2abc), EC 3.6.3.2
   ATP [cytosol] + H2O [cytosol] + Magnesium [extracellular space] -> ADP [cytosol] + H+ [cytosol] + Magnesium [cytosol] + Phosphate [cytosol]
   Genes: k141_1025_2 or k141_1074_143
   Rhea 10260, 10261; MetaNetX MNXR101505

232. Magnesium transport in/out via permease (no H+) (MGt5)
   Magnesium [cytosol] <-> Magnesium [extracellular space]
   Genes: k141_1025_2 or k141_1347_5 or k141_488_3 or k141_658_11 or k141_688_2 or k141_876_66
   Rhea 29827, 29828; MetaNetX MNXR101507

233. Manganese transport via ABC system (MNabc), EC 3.6.3.35
   ATP [cytosol] + H2O [cytosol] + Manganese [extracellular space] -> ADP [cytosol] + H+ [cytosol] + Manganese [cytosol] + Phosphate [cytosol]
   Genes: k141_819_80 or (k141_1160_2 and k141_165_7) or (k141_999_5 and k141_999_6) or (k141_1136_39 and k141_999_5 and k141_999_7) or (k141_1160_2 and k141_999_4 and k141_999_7)
   Rhea 17365, 17366; MetaNetX MNXR101680

234. T0034b (MNabc_rev), EC 3.6.3.35
   ATP [cytosol] + H2O [cytosol] + Manganese [cytosol] -> ADP [cytosol] + H+ [cytosol] + Manganese [extracellular space] + Phosphate [cytosol]
   Genes: k141_1136_38

235. Manganese transport in via proton symport (MNt2)
   H+ [extracellular space] + Manganese [extracellular space] -> H+ [cytosol] + Manganese [cytosol]
   Genes: k141_703_127
   Rhea 29007, 29008; MetaNetX MNXR101681

236. Mn2t
   2 H+ [extracellular space] + Manganese [cytosol] -> 2 H+ [cytosol] + Manganese [extracellular space]
   Genes: k141_703_127

237. Molybdate transport via ABC system (MOBDabc), EC 3.6.3.29
   ATP [cytosol] + H2O [cytosol] + Molybdate [extracellular space] -> ADP [cytosol] + H+ [cytosol] + Molybdate [cytosol] + Phosphate [cytosol]
   Genes: k141_507_162 or k141_507_163 or (k141_116_6 and k141_507_163) or (k141_238_72 and k141_507_163) or (k141_238_72 and k141_720_20) or (k141_507_162 and k141_507_163) or (k141_507_162 and k141_720_20) or (k141_507_163 and k141_507_164) or (k141_507_162 and k141_507_163 and k141_507_164)
   Rhea 22020, 22021; MetaNetX MNXR101689

238. T06232b (MOBDabc_rev), EC 3.6.3.29
   ATP [cytosol] + H2O [cytosol] + Molybdate [cytosol] -> ADP [cytosol] + H+ [cytosol] + Molybdate [extracellular space] + Phosphate [cytosol]
   Genes: k141_116_6 and k141_507_163

239. Nickel transport via ABC system (NIabc), EC 3.6.3.24
   ATP [cytosol] + H2O [cytosol] + Nickel [extracellular space] -> ADP [cytosol] + H+ [cytosol] + Nickel [cytosol] + Phosphate [cytosol]
   Genes: k141_782_60 or (k141_729_43 and k141_756_5 and k141_768_46) or (k141_507_92 and k141_756_4 and k141_756_5 and k141_756_7) or (k141_436_199 and k141_756_4 and k141_756_5 and k141_756_6 and k141_756_7)
   Rhea 15557, 15558; MetaNetX MNXR101959

240. Nickel transport in/out via permease(noH+) (NIt5)
   Nickel [cytosol] <-> Nickel [extracellular space]
   Genes: k141_1347_5
   Rhea 29831, 29832; MetaNetX MNXR101958

241. Nitrite transport in via proton symport, reversible (NO2t2r)
   H+ [extracellular space] + Nitrite [extracellular space] -> H+ [cytosol] + Nitrite [cytosol]
   Genes: k141_155_48 or k141_720_82 or k141_756_117
   MetaNetX MNXR101984

242. Nitrite transport out via proton antiport (NO2t3)
   H+ [extracellular space] + Nitrite [cytosol] -> H+ [cytosol] + Nitrite [extracellular space]
   Genes: k141_756_117
   Rhea 28979, 28980; MetaNetX MNXR101985

243. D-ribose transport via ABC system (RIBabc), EC 3.6.3.17
   ATP [cytosol] + H2O [cytosol] + D-Ribose [extracellular space] -> ADP [cytosol] + H+ [cytosol] + Phosphate [cytosol] + D-Ribose [cytosol]
   Genes: k141_756_33 or (k141_605_88 and k141_605_89) or (k141_756_34 and k141_819_106) or (k141_363_77 and k141_435_29 and k141_605_89) or (k141_605_88 and k141_605_89 and k141_605_90) or (k141_756_32 and k141_756_34 and k141_819_106) or (k141_605_87 and k141_605_88 and k141_605_89 and k141_605_90)
   Rhea 29903, 29904; MetaNetX MNXR104034

244. D ribose transport out via ABC system (RIBabc1)
   ATP [cytosol] + H2O [cytosol] + D-Ribose [cytosol] -> ADP [cytosol] + H+ [cytosol] + Phosphate [cytosol] + D-Ribose [extracellular space]
   Genes: k141_605_87 and k141_605_88 and k141_605_89 and k141_605_90
   Rhea 29903, 29904; MetaNetX MNXR104035